AGORA2 Escherichia coli KTE26: Arginine and proline metabolism
Organism: Escherichia coli KTE26
46 reactions and 68 genes.

- 1-Pyrroline-4-hydroxy-2-carboxylate + H2O + H+ <-> 2,5-Dioxopentanoate + Ammonium in the cytosol. 1-Pyrroline-4-hydroxy-2-carboxylate aminohydrolase (decyclizing) (EC 3.5.4.22), encoded by WEK_RS20645. MetaNetX MNXR93752.
- 5-Deoxyadenosine + H2O -> 5-deoxyribose + Adenine in the cytosol. 5-deoxyadenosine nuclosidase, no gene assigned.
- trans-Aconitate + S-Adenosyl-L-methionine -> E-3-carboxy-2-pentenedioate 6-methyl ester + S-Adenosyl-L-homocysteine in the cytosol. Trans-aconitate methyltransferase (EC 2.1.1.144), encoded by WP_001286583.1 or WEK_RS14555. MetaNetX MNXR441.
- S-Adenosyl-L-methionine + [Myeline basic protein] L-arginine <-> S-Adenosyl-L-homocysteine + H+ + [Myeline basic protein] N(omega)-methyl-L-arginine in the cytosol. S-Adenosyl-L-methionine:[myelin-basic-protein]-arginine N-omega methyltransferase, encoded by WP_000096036.1.
- N(2)-acetyl-L-ornithine + 2-Oxoglutarate <-> 2-acetamido-5-oxopentanoate + L-glutamate in the cytosol. acetylornithine transaminase (EC 2.6.1.11), encoded by 1169345.3.4732_7.peg. MetaNetX MNXR30610.
- ATP + L-glutamate -> ADP + L-Glutamate 5-phosphate in the cytosol. glutamate 5-kinase (EC 2.7.2.11), encoded by 1169345.3.589.peg. MetaNetX MNXR32778.
- L-Glutamate 5-phosphate + H+ + NADPH <-> L-Glutamate 5-semialdehyde + NADP+ + phosphate in the cytosol. Glutamate-5-semialdehyde dehydrogenase, reversible (EC 1.2.1.41), encoded by 1169345.3.590.peg. MetaNetX MNXR2454.
- N(2)-acetyl-L-ornithine + L-glutamate <-> N-acetyl-L-glutamate(2-) + Ornithine in the cytosol. ornithine transacetylase (EC 2.3.1.35), encoded by 1169345.3.4731_17.peg. MetaNetX MNXR32051.
- N-acetyl-L-glutamate(2-) + ATP -> N-acetyl-L-gamma-glutamyl phosphate(3-) + ADP in the cytosol. acetylglutamate kinase (EC 2.7.2.8), encoded by (WP_001309895.1 or WEK_RS01690) or (WEK_RS01690 or WP_001309895.1). MetaNetX MNXR382.
- 4-Aminobutanoate + L-arginine <-> 4-Guanidinobutanoate + Ornithine in the cytosol. L-Arginine:glycine amidinotransferase, encoded by WEK_RS18215 or WEK_RS22800 or WEK_RS09760 or WEK_RS01750.
- 4-Guanidinobutanoate + H2O <-> 4-Aminobutanoate + Urea in the cytosol. 4-Guanidinobutanoate amidinohydrolase, encoded by WEK_RS20990 or WP_001309292.1.
- S-Adenosyl-L-methionine + H+ -> S-Adenosylmethioninamine + CO2 in the cytosol. Adenosylmethionine Decarboxylase (EC 4.1.1.50), encoded by WEK_RS22270. Rhea 15984; KEGG R00178; MetaNetX MNXR95455.
- Allophanate + H2O + 3 H+ -> 2 CO2 + 2 Ammonium in the cytosol. allophanate hydrolase (EC 3.5.1.54), encoded by WEK_RS19070 and WEK_RS19065. MetaNetX MNXR81667.
- 4-Guanidinobutanamide + H2O -> 4-Guanidinobutanoate + Ammonium in the cytosol. amidase (EC 3.5.1.4), encoded by WEK_RS21650. MetaNetX MNXR81677.
- H2O + 2-Phenylacetamide -> Ammonium + phenylacetate in the cytosol. amidase (EC 3.5.1.4), encoded by WEK_RS21650. MetaNetX MNXR81678.
- Acetamide + H2O -> Acetate + Ammonium in the cytosol. amidase (EC 3.5.1.4), encoded by WEK_RS21650. MetaNetX MNXR81680.
- Acrylamide + H2O -> acrylate + Ammonium in the cytosol. amidase (EC 3.5.1.4), encoded by WEK_RS21650. MetaNetX MNXR81681.
- L-arginine + H+ -> agmatinium(2+) + CO2 in the cytosol. arginine decarboxylase (EC 4.1.1.19), encoded by WEK_RS00960 or WEK_RS07320 or (WP_000978649.1 or WP_001295380.1). MetaNetX MNXR778.
- agmatinium(2+) + H2O -> Putrescine + Urea in the cytosol. agmatinase (EC 3.5.3.11), encoded by WEK_RS07330 or WP_000105566.1. MetaNetX MNXR558.
- Putrescine + Spermidine <-> trimethylenediaminium + Homospermidine in the cytosol. Spermidine:putrescine 4-aminobutyltransferase, encoded by WEK_RS01795 or WP_001309892.1.
- 2 Putrescine <-> Homospermidine + Ammonium in the cytosol. Putrescine:putrescine 4-aminobutyltransferase (ammonia-forming), encoded by WP_001309892.1 or WEK_RS01795.
- 2-Oxoglutarate + Putrescine -> 4-Aminobutanal + L-glutamate in the cytosol. Putrescine Transaminase (EC 2.6.1.29), encoded by WP_001309772.1 or WEK_RS06160. MetaNetX MNXR32288.
- L-arginine <-> D-arginine in the cytosol. Arginine racemase, encoded by WEK_RS10250 or WEK_RS02255.
- L-arginine + Succinyl-CoA -> CoA + H+ + N2-Succinyl-L-arginine in the cytosol. Arginine succinyltransferase (EC 2.3.1.109), encoded by WP_000989429.1 or WEK_RS13345. MetaNetX MNXR879.
- 2 H2O + 2 H+ + N2-Succinyl-L-arginine -> CO2 + 2 Ammonium + N2-Succinyl-L-ornithine in the cytosol. Succinylarginine dihydrolase (EC 2.6.1.69), encoded by WP_000994992.1 or WEK_RS13355. MetaNetX MNXR84149.
- 2-Oxoglutarate + N2-Succinyl-L-ornithine -> L-glutamate + N2-Succinyl-L-glutamate 5-semialdehyde in the cytosol. Succinylornithine transaminase (EC 2.6.1.81), encoded by WEK_RS13340. MetaNetX MNXR32423.
- H2O + NAD+ + N2-Succinyl-L-glutamate 5-semialdehyde -> 2 H+ + NADH + N2-Succinyl-L-glutamate in the cytosol. Succinylglutamic semialdehyde dehydrogenase (EC 1.2.1.71), encoded by WEK_RS13350. MetaNetX MNXR4831.
- H2O + N2-Succinyl-L-glutamate -> L-glutamate + Succinate in the cytosol. Succinylglutamate desuccinylase (EC 3.5.1.96), encoded by (WP_000368473.1 or WEK_RS13360) or (WEK_RS13360 or WP_000368473.1). MetaNetX MNXR32394.
- ATP + CO2 + Ammonium -> ADP + Carbamoyl phosphate + 2 H+ in the cytosol. Carbamate kinase, encoded by WEK_RS21070 or WP_000661629.1 or WP_000855391.1 or WEK_RS20115.
- N(2)-acetyl-L-ornithine + Carbamoyl phosphate -> N-Acetyl-L-citrulline + phosphate in the cytosol. N-acetylornithine carbamoyltransferase (EC 2.1.3.9), encoded by WEK_RS07345 or WEK_RS09755 or WP_001526370.1 or WP_000087308.1. MetaNetX MNXR8742.
- creatinine + H2O + H+ <-> N-Methylhydantoin + Ammonium in the cytosol. Creatinine iminohydrolase, encoded by WP_001176295.1 or WEK_RS15535.
- 2-Oxoglutarate + erythro-4-hydroxy-L-glutamate(1-) -> 4-hydroxy-2-oxoglutarate(2-) + L-glutamate in the cytosol. L-Erythro-4-Hydroxyglutamate:2-Oxoglutarate Aminotransferase (EC 2.6.1.1), encoded by WEK_RS17675 or WP_000462687.1. MetaNetX MNXR33771.
- 4-hydroxy-2-oxoglutarate(2-) <-> glyoxylate + Pyruvate in the cytosol. 2-dehydro-3-deoxy-phosphogluconate aldolase (EC 4.1.2.14), encoded by (WEK_RS12830 and WEK_RS12830) or WEK_RS12830. MetaNetX MNXR1487.
- gamma-glutamyl-gamma-butyraldehyde + H2O + NADP+ <-> gamma-glutamyl-gamma aminobutyric acid + 2 H+ + NADPH in the cytosol. gamma-glutamyl-gamma aminobutyric acid dehydrogenase (EC 1.2.1.-), encoded by WEK_RS15415 or (WEK_RS04520 or WP_000799946.1 or WP_001289182.1). MetaNetX MNXR2598.
- gamma-glutamyl-gamma-butyraldehyde + H2O + NAD+ <-> gamma-glutamyl-gamma aminobutyric acid + 2 H+ + NADH in the cytosol. Gamma-glutamyl-gamma aminobutyric acid dehydrogenase, NAD (EC 1.2.1.-), encoded by WEK_RS15415 or (WP_000799946.1 or WP_001289182.1 or WEK_RS04520). MetaNetX MNXR85589.
- 5-Methylthioadenosine + H2O -> 5-Methylthio-D-ribose + Adenine in the cytosol. methylthioadenosine nucleosidase (EC 3.2.2.16), encoded by WEK_RS22075 and WEK_RS22075. MetaNetX MNXR3638.
- 5-Methylthio-D-ribose + ATP -> 5-Methylthio-5-deoxy-D-ribose 1-phosphate + ADP + H+ in the cytosol. 5-methylthioribose kinase (EC 2.7.1.100), encoded by WEK_RS23490 or WP_000132327.1. MetaNetX MNXR3651.
- 5-Methylthio-5-deoxy-D-ribose 1-phosphate <-> 5-Methylthio-5-deoxy-D-ribulose 1-phosphate in the cytosol. 5-Methylthioribose-1-Phosphate Isomerase (EC 5.3.1.23), encoded by WEK_RS23485 or WP_001022014.1. Rhea 19992; KEGG R04420; MetaNetX MNXR101759.
- NADP+ + L-proline <-> 1-Pyrroline-5-carboxylate + 2 H+ + NADPH in the cytosol. L-ProlineNADP+ 5-oxidoreductase (EC 1.5.1.2), encoded by WP_001304841.1 or WEK_RS20785. MetaNetX MNXR7299.
- NAD+ + L-proline -> 1-Pyrroline-5-carboxylate + 2 H+ + NADH in the cytosol. L-ProlineNAD+ 5-Oxidoreductase (EC 1.5.1.2, 1.5.99.8), encoded by WEK_RS20785 or WP_001304841.1. Rhea 14108; KEGG R01248; MetaNetX MNXR102303.
- FAD + L-proline -> 1-Pyrroline-5-carboxylate + FADH2 + H+ in the cytosol. Proline Dehydrogenase (EC 1.5.-.-, 1.5.99.8), encoded by WEK_RS17310. KEGG R10507; MetaNetX MNXR103187.
- trans-4-hydroxy-L-proline + FAD <-> L-1-Pyrroline-3-hydroxy-5-carboxylate + FADH2 + H+ in the cytosol. Proline dehydrogenase (trans-4-Hydroxy-L-proline) (EC 1.5.99.8), encoded by WEK_RS17310. MetaNetX MNXR85051.
- Glutathionylspermidine + H2O -> Reduced glutathione + Spermidine in the cytosol. Glutathionylspermidine amidase (EC 3.5.1.78), encoded by WEK_RS06550. MetaNetX MNXR2822.
- ATP + Reduced glutathione + Spermidine -> ADP + Glutathionylspermidine + H+ + phosphate in the cytosol. Glutathionylspermidine synthetase (EC 6.3.1.8), encoded by WEK_RS06550. MetaNetX MNXR2823.
- Acetyl-CoA + Spermidine -> N(1)-acetylspermidinium(2+) + CoA + H+ in the cytosol. Spermidine acetyltransferase (EC 2.3.1.57), encoded by WEK_RS14165 or WP_001138584.1. MetaNetX MNXR104491.
- Acetyl-CoA + Spermidine -> CoA + H+ + N(8)-acetylspermidinium(2+) in the cytosol. Spermidine acetyltransferase (N8) (EC 2.3.1.57, 2.6.1.29), encoded by WP_001138584.1 or WEK_RS14165. MetaNetX MNXR104492.